One subsystem of 860.14 (emmamglass/ProbioticsAndWomensHealth), a genome-scale metabolic model of Fusobacterium periodonticum: 7 reactions and 6 genes.
The model file names no subsystems; reactions are grouped by the subsystem or pathway that their identifiers have in BiGG, VMH, KEGG or MetaCyc, so a group may be only a fragment of its pathway.
Gene identifiers with a prefix, such as fpei:C4N17_05525, appear to be sequence matches in KEGG and can belong to other species.

- R-S-Glutathione + H2O <-> R-S-Cysteinylglycine + L-Glutamate in the cytosol. (5-Glutamyl)-peptide:amino-acid 5-glutamyltransferase (EC 2.3.2.2), encoded by fpei:C4N17_05525.
- H2O + GSH <-> L-Glutamate + Cys-Gly in the cytosol. Glutathione Gamma-Glutamylaminopeptidase (EC 2.3.2.2, 3.4.19.13), encoded by fpei:C4N17_05525.
- L-Amino acid + GSH <-> (5-L-Glutamyl)-L-amino acid + Cys-Gly in the cytosol. Glutathione:L-Amino-Acid 5-Glutamyltransferase (EC 2.3.2.2), encoded by fpei:C4N17_05525.
- H2O + Cys-Gly <-> Glycine + L-Cysteine in the cytosol. L-cysteinylglycine dipeptidase (EC 3.4.11.1, 3.4.11.2, 3.4.11.23), encoded by fpd:CTM68_04180 or fpd:CTM68_10795.
- H2O + R-S-Cysteinylglycine <-> Glycine + R-S-Alanine in the cytosol. Cytosol Aminopeptidase (EC 3.4.11.1, 3.4.11.2, 3.4.11.23), encoded by fpd:CTM68_04180 or fpd:CTM68_10795.
- Oxidized glutathione + NADPH + H+ <-> NADP + 2 GSH in the cytosol. Glutathione Reductase (Nadph) (EC 1.6.4.2, 1.8.1.7), encoded by llm:llmg_2331.
- H2O2 + 2 GSH -> 2 H2O + Oxidized glutathione in the cytosol. GLUTATHIONE PEROXIDASE 6 (EC 1.11.1.9), encoded by fpd:CTM68_08915 or oih:OB0570.

Subsystem: Glutathione metabolism